iCN718 strain model 470.3774: TCA cycle
Organism: Acinetobacter baumannii strain 470.3774
11 reactions and 17 genes.

1. Citrate synthase, EC 2.3.3.1, 2.3.3.16, 2.3.3.3
   Acetyl-CoA + H2O + Oxaloacetate => Citrate + CoA + H+  (cytosol)
   Genes: ABAYE0773

2. Aconitate hydratase, EC 4.2.1.3
   Citrate <=> Isocitrate  (cytosol)
   Genes: ABAYE1432 or ABAYE3228 or ABAYE3791

3. Isocitrate dehydrogenase (NADP), EC 1.1.1.42
   Isocitrate + NADP+ => 2-Oxoglutarate + CO2 + NADPH  (cytosol)
   Genes: ABAYE0980 or ABAYE0982

4. Oxoglutarate dehydrogenase (lipoamide), EC 1.2.4.2
   2-Oxoglutarate + H+ + Lipoamide C8H15NOS2 => CO2 + S Succinyldihydrolipoamide C12H20NO4S2  (cytosol)
   Genes: ABAYE0780

5. Oxoglutarate dehydrogenase (dihydrolipoamide S-succinyltransferase), EC 2.3.1.61
   CoA + S Succinyldihydrolipoamide C12H20NO4S2 => Dihydrolipoamide C8H17NOS2 + Succinyl-CoA  (cytosol)
   Genes: ABAYE0781

6. Succinyl-CoA synthetase (ADP-forming), EC 6.2.1.5
   ATP C10H12N5O13P3 + CoA + Succinate <=> ADP C10H12N5O10P2 + Phosphate + Succinyl-CoA  (cytosol)
   Genes: ABAYE0783 and ABAYE0784

7. Succinate dehydrogenase, EC 1.3.5.1
   FAD + Succinate => FADH2 + Fumarate  (cytosol)
   Genes: ABAYE0774 and ABAYE0775 and ABAYE0776 and sdhB

8. Fumarate reductase
   Fumarate + Menaquinol 8 => Menaquinone 8 + Succinate  (cytosol)
   Genes: ABAYE0774 and ABAYE0775 and ABAYE0776 and sdhB

9. Fumarate reductase, EC 1.3.99.1
   2-Demethylmenaquinol 8 + Fumarate => 2-Demethylmenaquinone 8 + Succinate  (cytosol)
   Genes: ABAYE0774 and ABAYE0775 and ABAYE0776 and sdhB

10. Fumarase, EC 4.2.1.2
   Fumarate + H2O <=> L-Malate  (cytosol)
   Genes: ABAYE1563 or ABAYE3284

11. Malate dehydrogenase, EC 1.1.1.299, 1.1.1.37
   L-Malate + NAD+ <=> H+ + NADH + Oxaloacetate  (cytosol)
   Genes: ABAYE0465